One subsystem of Path2Models BMID000000141270, a genome-scale metabolic model of Caulobacter crescentus (strain NA1000 / CB15N): 14 reactions and 21 genes.
The model assigns no subsystems; reactions are grouped by the KEGG pathway of their KEGG reaction, so a group may be only a fragment of its pathway. Arrows are two-way because the pipeline did not curate directions.

1. UDP-N-acetylmuramoyl-L-alanyl-D-glutamyl-meso-2,6-diaminoheptanedioate:D-alanyl-D-alanine ligase(ADP-forming), EC 6.3.2.10, 6.3.2.15
   H(+) + UDP-N-acetylmuramoyl-L-alanyl-D-glutamyl-6-carboxy-L-lysyl-D-alanyl-D-alanine + ADP + phosphate ⇌ UDP-N-acetylmuramoyl-L-alanyl-D-gamma-glutamyl-meso-2,6-diaminoheptanedioate(4-) + ATP + D-alanyl-D-alanine  (intracellular)
   Genes: CCNA_02641 or MetaCyc_CCNA_02641_MONOMER

2. D-alanine:D-alanine ligase (ADP-forming), EC 6.3.2.4
   H(+) + D-alanyl-D-alanine + ADP + phosphate ⇌ 2 D-alanine zwitterion + ATP  (intracellular)
   Genes: CCNA_02626 or MetaCyc_CCNA_02626_MONOMER

3. UDP-N-acetylmuramoyl-L-alanyl-D-glutamyl-L-lysine:alanyl-D-alanine ligase (ADP-forming), EC 6.3.2.10
   H(+) + ADP + UDP-N-acetyl-alpha-D-muramoyl-L-alanyl-gamma-D-glutamyl-L-lysyl-D-alanyl-D-alanine + phosphate ⇌ ATP + D-alanyl-D-alanine + UDP-N-acetylmuramoyl-L-alanyl-D-gamma-glutamyl-L-lysine(3-)  (intracellular)
   Genes: CCNA_02641

4. UDP-N-acetylmuramoyl-L-alanyl-D-glutamate:(L)-meso-2,6-diaminoheptanedioate gamma-ligase (ADP-forming), EC 6.3.2.13
   H(+) + UDP-N-acetylmuramoyl-L-alanyl-D-gamma-glutamyl-meso-2,6-diaminoheptanedioate(4-) + ADP + phosphate ⇌ ATP + meso-2,6-diaminopimelic acid dizwitterion + UDP-N-acetylmuramoyl-L-alanyl-D-glutamate(4-)  (intracellular)
   Genes: CCNA_02642 or MetaCyc_CCNA_02642_MONOMER

5. UDP-N-acetylmuramoyl-L-alanine:D-glutamate ligase(ADP-forming), EC 6.3.2.9
   H(+) + ADP + phosphate + UDP-N-acetylmuramoyl-L-alanyl-D-glutamate(4-) ⇌ UDP-N-acetylmuramoyl-L-alaninate(3-) + ATP + D-glutamate  (intracellular)
   Genes: murD [CCNA_02639] or MetaCyc_CCNA_02639_MONOMER

6. UDP-N-acetylmuramate:L-alanine ligase (ADP-forming), EC 6.3.2.8
   H(+) + UDP-N-acetylmuramoyl-L-alaninate(3-) + ADP + phosphate ⇌ ATP + L-alanine zwitterion + UDP-N-acetyl-alpha-D-muramate  (intracellular)
   Genes: CCNA_02629 or MetaCyc_CCNA_02629_MONOMER

7. UDP-N-acetylmuramate:NADP+ oxidoreductase, EC 1.1.1.158
   H(+) + NADH(2-) + UDP-N-acetyl-3-O-(1-carboxylatovinyl)-alpha-D-glucosamine ⇌ UDP-N-acetyl-alpha-D-muramate + NAD(+)  (intracellular)
   Genes: CCNA_02628

8. UDP-N-acetylmuramate:NADP+ oxidoreductase, EC 1.1.1.158
   H(+) + UDP-N-acetyl-3-O-(1-carboxylatovinyl)-alpha-D-glucosamine + NADPH ⇌ NADP(+) + UDP-N-acetyl-alpha-D-muramate  (intracellular)
   Genes: CCNA_02628 or MetaCyc_CCNA_02628_MONOMER

9. undecaprenyl-diphosphate phosphohydrolase, EC 3.6.1.27
   H2O + Undecaprenyl diphosphate ⇌ H(+) + ditrans,octacis-undecaprenyl phosphate + phosphate  (intracellular)
   Genes: CCNA_03719 or MetaCyc_CCNA_03719_MONOMER

10. UDPMurAc(oyl-L-Ala-D-gamma-Glu-L-Lys-D-Ala-D-Ala):undecaprenyl-phosphate phospho-N-acetylmuramoyl-pentapeptide-transferase, EC 2.7.8.13
   undecaprenyldiphosphonato-N-acetylmuramoyl-L-alanyl-D-gamma-glutamyl-L-lysyl-D-alanyl-D-alanine + UMP(2-) ⇌ UDP-N-acetyl-alpha-D-muramoyl-L-alanyl-gamma-D-glutamyl-L-lysyl-D-alanyl-D-alanine + ditrans,octacis-undecaprenyl phosphate  (intracellular)
   Genes: CCNA_02640

11. UDP-N-acetylmuramoyl-L-alanyl-gamma-D-glutamyl-meso-2,6-diaminopimeloyl-D-alanyl-D-alanine:undecaprenyl-phosphate phospho-N-acetylmuramoyl-pentapeptide-transferase, EC 2.7.8.13
   UDP-N-acetylmuramoyl-L-alanyl-D-glutamyl-6-carboxy-L-lysyl-D-alanyl-D-alanine + ditrans,octacis-undecaprenyl phosphate ⇌ N-acetylmuramoyl-L-alanyl-D-glutamyl-meso-2,6-diaminopimelyl-D-alanyl-D-alanine-diphosphoundecaprenol + UMP(2-)  (intracellular)
   Genes: CCNA_02640

12. UDP-N-acetyl-D-glucosamine:undecaprenyl-diphospho-N-acetylmuramoyl-L-alanyl-gamma-D-glutamyl-meso-2,6-diaminopimeloyl-D-alanyl-D-alanine 4-beta-N-acetylglucosaminlytransferase, EC 2.4.1.227
   H(+) + N-acetylmuramoyl-L-alanyl-D-glutamyl-meso-2,6-diaminopimelyl-D-alanyl-D-alanine-diphosphoundecaprenyl-N-acetylglucosamine + UDP ⇌ N-acetylmuramoyl-L-alanyl-D-glutamyl-meso-2,6-diaminopimelyl-D-alanyl-D-alanine-diphosphoundecaprenol + UDP-N-acetyl-alpha-D-glucosamine(2-)  (intracellular)
   Genes: murG [CCNA_02634] or MetaCyc_CCNA_01164_MONOMER or MetaCyc_CCNA_01247_MONOMER or MetaCyc_CCNA_02634_MONOMER

13. Phosphoenolpyruvate:UDP-N-acetyl-D-glucosamine 1-carboxyvinyl-transferase, EC 2.5.1.7
   UDP-N-acetyl-alpha-D-glucosamine(2-) + phosphoenolpyruvate ⇌ UDP-N-acetyl-3-O-(1-carboxylatovinyl)-alpha-D-glucosamine + phosphate  (intracellular)
   Genes: CCNA_02435 or MetaCyc_CCNA_02435_MONOMER

14. UDP-N-acetyl-D-glucosamine:N-acetyl-alpha-D-muramyl(oyl-L-Ala-gamma-D-Glu-L-Lys-D-Ala-D-Ala)-diphosphoundecaprenol 4-beta-N-acetylglucosaminlytransferase, EC 2.4.1.227
   H(+) + undecaprenyldiphosphonato-N-acetyl-(N-acetylglucosaminyl)muramoyl-L-alanyl-gamma-D-glutamyl-L-lysyl-D-alanyl-D-alanine + UDP ⇌ undecaprenyldiphosphonato-N-acetylmuramoyl-L-alanyl-D-gamma-glutamyl-L-lysyl-D-alanyl-D-alanine + UDP-N-acetyl-alpha-D-glucosamine(2-)  (intracellular)
   Genes: murG [CCNA_02634] or MetaCyc_CCNA_02634_MONOMER

Subsystem: Peptidoglycan biosynthesis